One subsystem of 29332.0 (lanl/friendlyNets), a genome-scale metabolic model of Domibacillus aminovorans: 4 reactions and 5 genes.
The model file names no subsystems; reactions are grouped by the subsystem or pathway that their identifiers have in BiGG, VMH, KEGG or MetaCyc, so a group may be only a fragment of its pathway.

- FAD + L-Malate + H+ <-> Oxaloacetate + FADH2 in the cytosol. (S)-Malate:(acceptor) oxidoreductase (EC 1.1.5.4), encoded by WP_018395476.1.
- D-Lactaldehyde + NAD <-> NADH + H+ + 2-Oxopropanal in the cytosol. (R)-Lactaldehyde:NAD+ oxidoreductase (EC 1.1.1.21, 1.1.1.78, 1.1.1.79), encoded by WP_018394312.1 or WP_018394312.1.
- NADP + L-Malate -> NADPH + CO2 + Pyruvate in the cytosol. (S)-Malate:NADP+ oxidoreductase(oxaloacetate-decarboxylating) (EC 1.1.1.40), encoded by WP_063975269.1 or WP_018394151.1.
- H2O + ATP + Pyruvate -> Phosphate + AMP + Phosphoenolpyruvate + 3 H+ in the cytosol. ATP:pyruvate,water phosphotransferase (EC 2.7.9.2), encoded by WP_018393136.1.

Subsystem: Pyruvate metabolism